One subsystem of KBase model GCF_000092645.1, a genome-scale metabolic model of Thermobispora bispora DSM 43833: 3 reactions and 2 genes.
The model file names no subsystems; reactions are grouped by the subsystem or pathway that their identifiers have in BiGG, VMH, KEGG or MetaCyc, so a group may be only a fragment of its pathway.

- O2 + L-Gulonolactone => H2O2 + L-xylo-Hexulonolactone in the cytosol. L-gulono-1,4-lactone:oxygen 2-oxidoreductase (EC 1.1.3.8), encoded by TBIS_RS04770.
- L-Ascorbate + H+ <=> L-xylo-Hexulonolactone in the cytosol. rxn00449 (EC 1.1.3.8), encoded by TBIS_RS04770.
- H+ + 5-Dehydro-4-deoxy-D-glucarate => H2O + CO2 + 2,5-Dioxopentanoate in the cytosol. 5-Dehydro-4-deoxy-D-glucarate hydro-lyase (decarboxylating) (EC 4.2.1.41), encoded by TBIS_RS05425.

Genes: TBIS_RS04770, TBIS_RS05425

Subsystem: Ascorbate and aldarate metabolism